Lactobacillus plantarum strain RI-139 (Tjmoutinho/Lactobacillus), a genome-scale metabolic model of Lactiplantibacillus plantarum: subsystems with one or two reactions
The model file names no subsystems; reactions are grouped by the subsystem or pathway that their identifiers have in BiGG, VMH, KEGG or MetaCyc, so a group may be only a fragment of its pathway.

Biosynthesis of siderophore group nonribosomal peptides
1. Isochorismate pyruvate-hydrolase, EC 3.3.2.1
   H2O + Isochorismate → Pyruvate + 2,3-Dihydroxy-2,3-dihydrobenzoate  (cytosol)
   Genes: 1590_._377_._peg_._2403

Limonene and pinene degradation
1. trans-2-Methyl-5-isopropylhexa-2,5-dienal dehydrogenase, EC 1.2.1.-
   H2O + NAD + trans-2-Methyl-5-isopropylhexa-2,5-dienal ⇌ NADH + 2 H+ + trans-2-Methyl-5-isopropylhexa-2,5-dienoic acid  (cytosol)
   Genes: 1590_._377_._peg_._565
2. cis-2-Methyl-5-isopropylhexa-2,5-dienal dehydrogenase, EC 1.2.1.-
   H2O + NAD + cis-2-Methyl-5-isopropylhexa-2,5-dienal ⇌ NADH + 2 H+ + cis-2-Methyl-5-isopropylhexa-2,5-dienoic acid  (cytosol)
   Genes: 1590_._377_._peg_._565

S-adenosyl-L-methionine cycle I
1. S-ribosylhomocysteine lyase, EC 4.4.1.21
   S-Ribosylhomocysteine → Homocysteine + 4-5-dihydroxy-2-3-pentanedione  (cytosol)
   Genes: 1590_._377_._peg_._3100 or 1590_._377_._peg_._494

superpathway of purines degradation in plants
1. Guanosine aminohydrolase, EC 3.5.4.15
   H2O + H+ + Guanosine ⇌ NH3 + Xanthosine  (cytosol)
   Genes: 1590_._377_._peg_._578

homospermidine biosynthesis
1. Spermidine:putrescine 4-aminobutyltransferase (propane-1,3-diamine-forming), EC 2.5.1.44, 2.5.1.45
   Putrescine + Spermidine ⇌ 1,3-Propanediamine + Homospermidine  (cytosol)
   Genes: 1590_._377_._peg_._512

(aminomethyl)phosphonate degradation
1. diphosphate phosphohydrolase, EC 3.6.1.1
   H2O + PPi → 2 Phosphate + H+  (cytosol)
   Genes: 1590_._377_._peg_._1744

Tropane, piperidine and pyridine alkaloid biosynthesis
1. Putrescine:putrescine 4-aminobutyltransferase (ammonia-forming), EC 2.5.1.44
   2 Putrescine ⇌ NH3 + Homospermidine  (cytosol)
   Genes: 1590_._377_._peg_._512

Ascorbate and aldarate metabolism
1. galactarate hydro-lyase (5-dehydro-4-deoxy-D-glucarate-forming), EC 4.2.1.42
   D-Mucic acid → H2O + 5-Dehydro-4-deoxy-D-glucarate  (cytosol)
   Genes: 1590_._377_._peg_._1554
2. rxn07493, EC 2.7.7.-, 2.7.7.69
   Phosphate + H+ + GDP-L-galactose ⇌ GDP + L-Galactose 1-phosphate  (cytosol)
   Genes: 1590_._377_._peg_._2785

2-deoxy-D-glucose 6-phosphate degradation
1. 2-deoxy-D-gluconate 3-dehydrogenase, EC 1.1.1.125
   NAD + 2-Deoxy-D-gluconate ⇌ NADH + H+ + 3-Dehydro-2-deoxy-D-gluconate  (cytosol)
   Genes: 1590_._377_._peg_._832

Inositol phosphate metabolism
1. 1D-myo-Inositol 1-phosphate phosphohydrolase, EC 3.1.3.25
   H2O + Inositol 1-phosphate → Phosphate + L-Inositol  (cytosol)
   Genes: 1590_._377_._peg_._254
2. 1D-myo-Inositol 4-phosphate phosphohydrolase, EC 3.1.3.25
   H2O + Inositol 4-phosphate → Phosphate + L-Inositol  (cytosol)
   Genes: 1590_._377_._peg_._254

pyruvate fermentation to opines
1. N-(D-1-carboxyethyl)-beta-alanine:NAD+ oxidoreductase (beta-alanine-forming), EC 1.5.1.26
   H2O + NAD + beta-Alanopine ⇌ NADH + Pyruvate + H+ + beta-Alanine  (cytosol)
   Genes: 1590_._377_._peg_._2781

L-proline biosynthesis II (from arginine)
1. L-Citrulline N5-carbamoyldihydrolase, EC 3.5.1.20
   H2O + 2 H+ + Citrulline ⇌ CO2 + NH3 + Ornithine  (cytosol)
   Genes: 1590_._377_._peg_._2039 or 1590_._377_._peg_._31 or 1590_._377_._peg_._564 or 1590_._377_._peg_._809

poly(ribitol phosphate) wall teichoic acid biosynthesis I (B. subtilis)
1. UDP-N-acetyl-D-mannosamine:N-acetyl-beta-D-glucosaminyldiphosphoundecaprenol beta-1,4-N-acetylmannosaminyltransferase, EC 2.4.1.187
   UDP-N-acetyl-D-mannosamine + Undecaprenyl diphospho N-acetyl-glucosamine ⇌ UDP + N-Acetyl-beta-D-mannosaminyl-1,4-N-acetyl-D- glucosaminyldiphosphoundecaprenol  (cytosol)
   Genes: 1590_._377_._peg_._2311

fructan biosynthesis
1. sucrose:sucrose 1'-beta-D-fructosyltransferase, EC 2.4.1.99
   2 Sucrose ⇌ D-Glucose + 1F-beta-D-Fructosylsucrose  (cytosol)
   Genes: 1590_._377_._peg_._1496 or 1590_._377_._peg_._2310

glycerol degradation I
1. glycerol transport in/out via diffusion reversible
   Glycerol [cytosol] ⇌ Glycerol [extracellular]
   Genes: 1590_._377_._peg_._1269 or 1590_._377_._peg_._2145 or 1590_._377_._peg_._2917 or 1590_._377_._peg_._401 or 1590_._377_._peg_._888 or 1590_._377_._peg_._928

citrate lyase activation
1. ATP:3'-dephospho-CoA 5-triphosphoribosyltransferase, EC 2.4.2.52, 2.7.8.25
   ATP + Dephospho-CoA ⇌ Adenine + 2'-(5''-triphosphoribosyl)-3'-dephospho-CoA  (cytosol)
   Genes: 1590_._377_._peg_._3153

Clavulanic acid biosynthesis
1. rxn03762, EC 2.5.1.66
   L-Arginine + Glyceraldehyde3-phosphate ⇌ Phosphate + H+ + L-N2-(2-Carboxyethyl)arginine  (cytosol)
   Genes: 1590_._377_._peg_._1168 or 1590_._377_._peg_._1964

Synthesis and degradation of ketone bodies
1. acetyl-CoA:acetoacetyl-CoA C-acetyltransferase (thioester-hydrolysing, carboxymethyl-forming), EC 2.3.3.10, 4.1.3.5
   H2O + Acetyl-CoA + Acetoacetyl-CoA → CoA + H+ + HMG-CoA  (cytosol)
   Genes: 1590_._377_._peg_._1576

Arachidonic acid metabolism
1. Glutathione: 15-HPETE oxidoreductase, EC 1.11.1.9
   2 GSH + 15(S)-HPETE ⇌ H2O + Oxidized glutathione + 15(S)-HETE  (cytosol)
   Genes: 1590_._377_._peg_._2871
2. Glutathione: 5-HPETE oxidoreductase, EC 1.11.1.9
   2 GSH + 5(S)-HPETE ⇌ H2O + Oxidized glutathione + 5-HETE  (cytosol)
   Genes: 1590_._377_._peg_._2871

Ether lipid metabolism
1. rxn07261, EC 2.7.8.1
   CMP + 2 H+ + Plasmenylethanolamine ⇌ CDPethanolamine + 1-Alkenyl-2-acylglycerol  (cytosol)
   Genes: 1590_._377_._peg_._300
2. CDPethanolamine:1-alkyl-2-acylglycerol ethanolaminephosphotransferase, EC 2.7.8.1
   CDPethanolamine + 1-Alkyl-2-acylglycerol ⇌ CMP + 2 H+ + 1-Alkyl-2-acylglycerophosphoethanolamine  (cytosol)
   Genes: 1590_._377_._peg_._300

Lipoic acid metabolism
1. ATP:lipoate adenylyltransferase, EC 2.7.7.63
   ATP + Lipoate ⇌ PPi + Lipoyl-AMP  (cytosol)
   Genes: 1590_._377_._peg_._1462 or 1590_._377_._peg_._505

succinoglycan biosynthesis
1. UDP galactose:undecaprenyl-phosphate galactose phosphotransferase, EC 2.7.8.6
   UDP-galactose + Undecaprenylphosphate ⇌ UMP + alpha-D-Galactosyl-diphosphoundecaprenol  (cytosol)
   Genes: 1590_._377_._peg_._1509 or 1590_._377_._peg_._2171

Polycyclic aromatic hydrocarbon degradation
1. rxn03921, EC 1.2.1.-
   H2O + NAD + 1-Hydroxy-2-naphthaldehyde ⇌ NADH + 2 H+ + 1-Hydroxy-2-naphthoate  (cytosol)
   Genes: 1590_._377_._peg_._565
2. 2-formylbenzoate:NAD+ oxidoreductase, EC 1.2.1.78
   H2O + NAD + o-Formylbenzoic acid ⇌ NADH + 2 H+ + Phthalate  (cytosol)
   Genes: 1590_._377_._peg_._565

Chloroalkane and chloroalkene degradation
1. trans-3-Chloro-2-propene-1-ol:NAD+ oxidoreductase, EC 1.1.1.1
   NAD + trans-3-Chloro-2-propene-1-ol ⇌ NADH + H+ + 3-Chloroallyl aldehyde  (cytosol)
   Genes: 1590_._377_._peg_._108 or 1590_._377_._peg_._201 or 1590_._377_._peg_._2398 or 1590_._377_._peg_._2729 or 1590_._377_._peg_._952
2. cis-3-Chloro-2-propene-1-ol:NAD+ oxidoreductase, EC 1.1.1.1
   NAD + cis-3-Chloro-2-propene-1-ol ⇌ NADH + H+ + cis-3-Chloroallyl aldehyde  (cytosol)
   Genes: 1590_._377_._peg_._108 or 1590_._377_._peg_._201 or 1590_._377_._peg_._2398 or 1590_._377_._peg_._2729 or 1590_._377_._peg_._952

Flavone and flavonol biosynthesis
1. S-Adenosyl-L-methionine:5,7,4'-trihydroxyflavone 4'-O-methyltransferase, EC 2.1.1.75
   S-Adenosyl-L-methionine + Apigenin ⇌ S-Adenosyl-homocysteine + H+ + Acacetin  (cytosol)
   Genes: 1590_._377_._peg_._2366 or 1590_._377_._peg_._2833 or 1590_._377_._peg_._738

rubber biosynthesis
1. Farnesyl diphosphate:Isopentenyl diphosphate farnesyl cistransferase, EC 2.5.1.-
   Isopentenyldiphosphate + Farnesyldiphosphate → PPi + H+ + trans,trans,cis-Geranylgeranyl diphosphate  (cytosol)
   Genes: 1590_._377_._peg_._1590

Nitrogen metabolism
1. nitrite:NADP+ oxidoreductase, EC 1.7.1.2, 1.7.1.3
   H2O + NADP + Nitrite ⇌ NADPH + H+ + Nitrate  (cytosol)
   Genes: 1590_._377_._peg_._3087

sophoraflavanone G biosynthesis
1. dimethylallyl-diphosphate:leachianone-G 2''-dimethylallyltransferase, EC 2.5.1.71
   DMAPP + Leachianone G ⇌ PPi + H+ + Sophoraflavanone G  (cytosol)
   Genes: 1590_._377_._peg_._2474

galactitol degradation
1. galactitol-1-phosphate:NAD+ oxidoreductase, EC 1.1.1.251
   NAD + Galactitol 1-phosphate ⇌ NADH + L-Tagatose 6-phosphate  (cytosol)
   Genes: 1590_._377_._peg_._800

glycerol degradation V
1. Phosphoenolpyruvate:glycerone phosphotransferase, EC 2.7.1.121
   Phosphoenolpyruvate + Glycerone ⇌ Pyruvate + Glycerone-phosphate  (cytosol)
   Genes: 1590_._377_._peg_._927 or 1590_._377_._peg_._927 or 1590_._377_._peg_._926 or (1590_._377_._peg_._924 or 1590_._377_._peg_._925)

Fatty Acid Degradation
1. primary_alcohol:NAD+ oxidoreductase, EC 1.1.1.1, 1.1.1.71
   NAD + 1-Alcohol ⇌ NADH + H+ + RCHO  (cytosol)
   Genes: 1590_._377_._peg_._108 or 1590_._377_._peg_._201 or 1590_._377_._peg_._2398 or 1590_._377_._peg_._2729 or 1590_._377_._peg_._952
2. Acetyl-CoA:acetyl-CoA C-acetyltransferase, EC 2.3.1.9
   2 Acetyl-CoA → CoA + Acetoacetyl-CoA  (cytosol)

heterolactic fermentation
1. rxn11040, EC 1.1.1.343, 1.1.1.44
   NAD + 6-Phospho-D-gluconate ⇌ NADH + CO2 + D-Ribulose5-phosphate  (cytosol)
   Genes: 1590_._377_._peg_._1074 or 1590_._377_._peg_._2507

ATP biosynthesis
1. F(1)-ATPase, EC 3.6.3.14, 7.1.2.2
   ADP [cytosol] + Phosphate [cytosol] + 4 H+ [extracellular] ⇌ H2O [cytosol] + ATP [cytosol] + 3 H+ [cytosol]
   Genes: 1590_._377_._peg_._1960 and 1590_._377_._peg_._1961 and 1590_._377_._peg_._1962 and 1590_._377_._peg_._1963

D-Alanine metabolism
1. alanine racemase, EC 5.1.1.1
   L-Alanine ⇌ D-Alanine  (cytosol)
   Genes: 1590_._377_._peg_._1157 or 1590_._377_._peg_._2523
2. D-AlanineD-Alanine ligase (ADP-forming), EC 6.3.2.4
   ATP + 2 D-Alanine → ADP + Phosphate + H+ + Ala-Ala  (cytosol)

Citrate cycle (TCA cycle)
1. (S)-malate hydro-lyase (fumarate-forming), EC 4.2.1.2
   L-Malate ⇌ H2O + Fumarate  (cytosol)
   Genes: 1590_._377_._peg_._1756

Lipopolysaccharide biosynthesis
1. CTP:3-deoxy-D-manno-octulosonate cytidylyltransferase, EC 2.7.7.38
   CTP + KDO → PPi + H+ + CMP-KDO  (cytosol)
   Genes: 1590_._377_._peg_._1591

superpathway of methylglyoxal degradation
1. D-lactate dehydrogenase, EC 1.1.-.-, 1.1.2.4, 1.1.5.-
   D-Lactate + Ubiquinone-8 → Pyruvate + Ubiquinol-8  (cytosol)
   Genes: 1590_._377_._peg_._1584 or 1590_._377_._peg_._3223

aerobic respiration I (cytochrome c)
1. dihydronicotinamide adenine dinucleotide-coenzyme Q reductase, EC 1.6.5.2, 1.6.5.3, 1.6.5.9
   NADH + H+ + Ubiquinone-8 → NAD + Ubiquinol-8  (cytosol)
   Genes: 1590_._377_._peg_._969

dibenzothiophene desulfurization
1. 2'-hydroxybiphenyl-2-sulfinate sulfohydrolase, EC 3.13.1.3
   H2O + 2'-Hydroxybiphenyl-2-sulfinate ⇌ Sulfite + 2-Biphenylol  (cytosol)
   Genes: 1590_._377_._peg_._931 or 1590_._377_._peg_._945 or 1590_._377_._peg_._948

lactose degradation II
1. 3-Ketolactose galactohydrolase, EC 3.2.1.23
   H2O + 3-Ketolactose ⇌ beta-D-Glucose + 3-Keto-beta-D-galactose  (cytosol)
   Genes: 1590_._377_._peg_._861

Carotenoid biosynthesis
1. violaxanthin-neoxanthin isomerase (epoxide-opening), EC 5.3.99.9
   Violaxanthin ⇌ Neoxanthin  (cytosol)
   Genes: 1590_._377_._peg_._2281 or 1590_._377_._peg_._742
2. violaxanthin-neoxanthin isomerase (epoxide-opening), EC 5.3.99.9
   9'-cis-Neoxanthin ⇌ 9-cis-Violaxanthin  (cytosol)
   Genes: 1590_._377_._peg_._2281 or 1590_._377_._peg_._742

Cyanoamino acid metabolism
1. (Z)-phenylacetaldehyde-oxime hydro-lyase, EC 4.99.1.7
   (Z)-Phenylacetaldehyde oxime ⇌ H2O + Benzyl cyanide  (cytosol)
   Genes: 1590_._377_._peg_._1157

ophiobolin F biosynthesis
1. geranylgeranyl-diphosphate:isopentenyl-diphosphate transtransferase, EC 2.5.1.81
   Isopentenyldiphosphate + Geranylgeranyl diphosphate → PPi + H+ + pendp  (cytosol)
   Genes: (1590_._377_._peg_._1795 or 1590_._377_._peg_._2108) or 1590_._377_._peg_._1794

Metabolism of xenobiotics by cytochrome P450
1. Trichloroethanol:NAD+ oxidoreductase, EC 1.1.1.1
   NADH + H+ + Chloral hydrate ⇌ H2O + NAD + Trichloroethanol  (cytosol)
   Genes: 1590_._377_._peg_._108 or 1590_._377_._peg_._201 or 1590_._377_._peg_._2398 or 1590_._377_._peg_._2729 or 1590_._377_._peg_._952

Glycosphingolipid biosynthesis - ganglio series
1. CMP-N-acetylneuraminate:alpha-N-acetylneuraminyl-2,3-beta-D-galactoside alpha-2,8-N-acetylneuraminyltransferase, EC 2.4.99.8
   CMP-N-acetylneuraminate + GM3 ⇌ CMP + H+ + GD3  (cytosol)
   Genes: 1590_._377_._peg_._2453
2. D-Galactosyl-N-acetyl-D-galactosaminyl-(N-acetylneuraminyl)-D- galactosyl-D-glucosylceramide galactohydrolase, EC 3.2.1.23
   H2O + GM1 ⇌ Galactose + GM2  (cytosol)
   Genes: 1590_._377_._peg_._861

Benzoate degradation
1. 4-Carboxymuconolactone carboxy-lyase, EC 4.1.1.44
   H+ + 4-Carboxymuconolactone → CO2 + 3-oxoadipate-enol-lactone  (cytosol)
   Genes: 1590_._377_._peg_._219 or 1590_._377_._peg_._770
2. 4-hydroxybenzoate,NADPH:oxygen oxidoreductase (1-hydroxylating, decarboxylating), EC 1.14.13.64
   H2O + NADP + CO2 + Quinol → NADPH + O2 + 2 H+ + 4-Hydroxybenzoate  (cytosol)

L-methionine salvage from L-homocysteine
1. S-methylmethionine homocysteine transmethylase, EC 2.1.1.10
   Homocysteine + S-Methyl-L-methionine ⇌ 2 L-Methionine + H+  (cytosol)
   Genes: 1590_._377_._peg_._1067

Zeatin biosynthesis
1. 2-Isopentenyl-diphosphate:ATP delta2-isopentenyltransferase, EC 2.5.1.-, 2.5.1.112
   ATP + DMAPP ⇌ PPi + H+ + Isopentenyl-ATP  (cytosol)
   Genes: 1590_._377_._peg_._3014
2. 2-Isopentenyl-diphosphate:ADP delta2-isopentenyltransferase, EC 2.5.1.-, 2.5.1.112
   ADP + DMAPP ⇌ PPi + H+ + Isopentenyl-ADP  (cytosol)
   Genes: 1590_._377_._peg_._3014

L-lysine biosynthesis V
1. rxn04658, EC 1.2.1.-
   NADPH + H+ + N2-Acetyl-L-aminoadipyl-delta-phosphate → NADP + Phosphate + N2-Acetyl-L-aminoadipate semialdehyde  (cytosol)
   Genes: 1590_._377_._peg_._565

Sesquiterpenoid and triterpenoid biosynthesis
1. (2E,6E)-farnesyl-diphosphate lyase [(3E,6E)-alpha-farnesene-forming], EC 4.2.3.46
   Farnesyldiphosphate ⇌ PPi + H+ + alpha-Farnesene  (cytosol)
   Genes: 1590_._377_._peg_._1604

Drug metabolism - other enzymes
1. 5-fluorouridine monophosphate:diphosphate phospho-alpha-D-ribosyl-transferase, EC 2.4.2.10
   PRPP + 5-FU ⇌ PPi + 5-Fluorouridine monophosphate  (cytosol)
   Genes: 1590_._377_._peg_._1453
2. 5'-deoxy-5-fluorocytidine aminohydrolase, EC 3.5.4.5
   H2O + H+ + 5'-Deoxy-5-fluorocytidine ⇌ NH3 + Doxifluridine  (cytosol)
   Genes: 1590_._377_._peg_._2456

Styrene degradation
1. AMID5, EC 3.5.1.4
   H2O + Acrylamide → NH3 + Acrylate  (cytosol)
   Genes: 1590_._377_._peg_._1222

C5-Branched dibasic acid metabolism
1. methyloxaloacetate carboxy-lyase (2-oxobutanoate-forming), EC 4.1.1.3
   CO2 + 2-Oxobutyrate ⇌ H+ + Methyloxaloacetate  (cytosol)
   Genes: 1590_._377_._peg_._2333

Tyrosine metabolism
1. 4-Hydroxyphenylpyruvate:oxygen oxidoreductase (decarboxylating), EC 1.2.3.13
   O2 + 2 p-hydroxyphenylpyruvate ⇌ 2 CO2 + 2 4-Hydroxyphenylacetate  (cytosol)
   Genes: 1590_._377_._peg_._2686 or 1590_._377_._peg_._2688 or 1590_._377_._peg_._3203 or 1590_._377_._peg_._3205 or 1590_._377_._peg_._517
2. 3,4-Dihydroxyphenylethyleneglycol:NAD+ oxidoreductase, EC 1.1.1.1
   NAD + 3,4-Dihydroxyphenylethyleneglycol ⇌ NADH + H+ + 3,4-Dihydroxymandelaldehyde  (cytosol)
   Genes: 1590_._377_._peg_._108 or 1590_._377_._peg_._201 or 1590_._377_._peg_._2398 or 1590_._377_._peg_._2729 or 1590_._377_._peg_._952

sedoheptulose bisphosphate bypass
1. ATP:Sedoheptulose 7-phosphate 1-phosphotransferase, EC 2.7.1.11
   ATP + Sedoheptulose7-phosphate ⇌ ADP + H+ + Sedoheptulose 1,7-bisphosphate  (cytosol)
   Genes: 1590_._377_._peg_._2806 or (1590_._377_._peg_._1834 or 1590_._377_._peg_._2656)

pentose phosphate pathway (oxidative branch) I
1. D-glucose-6-phosphate:NADP+ 1-oxidoreductase, EC 1.1.1.363, 1.1.1.49
   NADP + D-glucose-6-phosphate ⇌ NADPH + H+ + 6-phospho-D-glucono-1-5-lactone  (cytosol)
   Genes: 1590_._377_._peg_._1419

superpathway of pentose and pentitol degradation
1. D-Arabinonate hydro-lyase, EC 4.2.1.5
   D-Arabinonate ⇌ H2O + 2-Dehydro-3-deoxy-D-xylonate  (cytosol)
   Genes: 1590_._377_._peg_._372

L-leucine degradation I
1. 4-methyl-2-oxopentanoate:NAD+ oxidoreductase (CoA-mehtylpropanoylating), EC 1.2.1.25
   NAD + CoA + 4MOP → NADH + CO2 + Isovaleryl-CoA  (cytosol)

L-isoleucine degradation I
1. (S)-3-methyl-2-oxopentanoate:NAD+ 2-oxidoreductase (CoA-methylbutanoylating), EC 1.2.1.-, 1.2.1.25
   NAD + CoA + 3MOP → NADH + CO2 + 2-Methylbutyryl-CoA  (cytosol)

superpathway of ergosterol biosynthesis I
1. Squalene synthase, EC 2.5.1.21
   NADP + 2 PPi + H+ + Supraene → NADPH + 2 Farnesyldiphosphate  (cytosol)

enterobacterial common antigen biosynthesis
1. UDP-N-acetyl-D-glucosamine:undecaprenyl-phosphate N-acetyl-D-glucosamine phosphotransferase, EC 2.7.8.33
   UDP-N-acetylglucosamine + Undecaprenylphosphate → UMP + Undecaprenyl diphospho N-acetyl-glucosamine  (cytosol)